GCA_010120595.1 (dienerlab/2026_strain_course): S-methyl-5-thio-alpha-D-ribose 1-phosphate degradation III
Organism: an organism or community that the file does not name
3 reactions and 2 genes.

1. O-acetyl-L-homoserine:methanethiol 3-amino-3-carboxypropyltransferase, EC 2.5.1.49
   MTTL + O-Acetyl-L-homoserine => H+ + L-Methionine + Acetate  (cytosol)
   Genes: CP038020_1_1560

2. O-acetyl-L-homoserine:hydrogen sulfide S-(3-amino-3-carboxypropyl)transferase, EC 2.5.1.49
   O-Acetyl-L-homoserine + H2S => Acetate + Homocysteine  (cytosol)
   Genes: CP038020_1_1560

3. O3-acetyl-L-serine:thiosulfate 2-amino-2-carboxyethyltransferase (reducing, L-cysteine-forming), EC 2.5.1.49
   O-Acetyl-L-serine + H2S2O3 + trdrd => H+ + Acetate + L-Cysteine + Sulfite + trdox  (cytosol)
   Genes: CP038020_1_1560 or CP038020_1_829

Genes: CP038020_1_1560, CP038020_1_829